Lipids in an organism or community that the file does not name
Subsystem of SRR9205534.asm1 (Gibbons-Lab/2021_microbiome_course_data), a genome-scale metabolic model of an organism or community that the file does not name. It holds 5 reactions and 6 genes.
The model file names no subsystems; reactions are grouped by the subsystem or pathway that their identifiers have in BiGG, VMH, KEGG or MetaCyc, so a group may be only a fragment of its pathway.

1. Acetyl CoA C acyltransferase  decanoyl CoA, EC 2.3.1.16
   Acetyl-CoA + Decanoyl CoA <-> 3-Oxododecanoyl-CoA + CoA  (cytosol)

2. Acyl CoA dehydrogenase  2 methylbutnoyl CoA, EC 1.3.99.2
   2 2-Methylbutanoyl-CoA + O2 -> 2 Trans-2-Methylbut-2-enoyl-CoA + 2 H2O  (cytosol)
   Genes: k141_40_153

3. Acyl CoA dehydrogenase  decanoyl CoA, EC 1.3.99.3
   Decanoyl CoA + NAD+ <-> Trans-Dec-2-enoyl-CoA + H+ + NADH  (cytosol)
   Genes: k141_40_153

4. Acyl-CoA dehydrogenase (hexadecanoyl-CoA)
   NAD+ + Palmitoyl-CoA (n-C16:0CoA) <-> H+ + Trans-Hexadec-2-enoyl-CoA + NADH  (cytosol)
   Genes: k141_40_153

5. B-ketoacyl synthetase (n-C14:0), EC 2.3.1.41
   Acetyl-CoA + 17 H+ + 6 Malonyl CoA + 12 NADPH -> 6 CO2 + 7 CoA + 5 H2O + 12 NADP+ + Tetradecanoate (n-C14:0)  (cytosol)
   Genes: (k141_11_22 and k141_32_2 and k141_41_57 and k141_44_498) or (k141_11_22 and k141_32_2 and k141_41_57 and k141_44_498 and k141_60_264)